One subsystem of AGORA2 Cronobacter sakazakii SP291, a genome-scale metabolic model of Cronobacter sakazakii SP291, version 2.01: 38 reactions and 37 genes.

1. dTDP-4-amino-4,6-dideoxy-D-glucose ammonia-lyase(dTDP-3-oxo-4,6-dideoxy-D-glucose-forming)
   dTDP-4-amino-4,6-dideoxy-D-galactose ⇌ dTDP-3-oxo-4,6-dideoxy-D-glucose + Ammonium  (cytosol)
   Genes: WP_071823330.1 or CSSP291_RS21695

2. R07384
   CMP + 2 H+ + Plasmenylethanolamine ⇌ 1-Alkenyl-2-acylglycerol + CDP-ethanolamine(1-)  (cytosol)
   Genes: mraY or CSSP291_RS14935

3. Ethanolamine ammonia-lyase, EC 4.3.1.7
   Ethanolamine → Acetaldehyde + Ammonium  (cytosol)
   Genes: WP_004387967.1 or CSSP291_RS10365

4. Ethanolamine phosphorylase, EC 4.99.1.-
   Ethanolamine + phosphate → (2-Aminoethyl)phosphonate + Hydrogen peroxide  (cytosol)
   Genes: CSSP291_RS20090 or CSSP291_RS02710

5. glucosamine-1-phosphate N-acetyltransferase, EC 2.3.1.157
   Acetyl-CoA + D-Glucosamine 1-phosphate → N-Acetyl-D-glucosamine 1-phosphate + CoA + H+  (cytosol)
   Genes: 956149.6.3690_5_4.peg

6. glutamine synthetase (uaaAgld), EC 6.3.1.2
   ATP + Ammonium + Undecaprenyl-diphospho-N-acetylmuramoyl-(N-acetylglucosamine)-L-alanyl-D-glutamyl-L-lysyl-D-alanyl-D-alanine → ADP + H+ + phosphate + Undecaprenyl-diphospho-N-acetylmuramoyl-(N-acetylglucosamine)-L-alanyl-D-glutaminyl-L-lysyl-D-alanyl-D-alanine  (cytosol)
   Genes: CSSP291_RS18760

7. Hexadecanoyl(palmitoyl)-glycerol-3-phosphate O-acyltransferase
   Glycerol 3-phosphate + fa6coa,Iso-C16:0 CoA Isohexadecanoyl-CoA ⇌ 1-hexadecanoyl-sn-glycerol 3-phosphate + CoA  (cytosol)
   Genes: (CSSP291_RS00405 or plsY) or (CSSP291_RS01845 and CSSP291_RS10555)

8. phosphoglucosamine mutase, EC 5.4.2.10
   D-Glucosamine 1-phosphate ⇌ D-Glucosamine 6-phosphate  (cytosol)
   Genes: 956149.6.3294_3.peg

9. Stearoyl-glycerol-3-phosphate O-acyltransferase
   Glycerol 3-phosphate + Stearoyl-CoA (n-C18:0CoA) → 1-octadecanoyl-sn-glycerol 3-phosphate + CoA  (cytosol)
   Genes: (CSSP291_RS00405 or plsY) or (CSSP291_RS10555 and CSSP291_RS01845)

10. Tetradecanoyl-CoA(myristoyl)-glycerol-3-phosphate O-acyltransferase
   Glycerol 3-phosphate + Tetradecanoyl-CoA (n-C14:0CoA) ⇌ 1-tetradecanoyl-sn-glycerol 3-phosphate + CoA  (cytosol)
   Genes: (CSSP291_RS00405 or plsY) or (CSSP291_RS01845 and CSSP291_RS10555)

11. dTDP-4-amino-4,6-dideoxy-D-glucose acetyltransferase, EC 2.3.1.210
   Acetyl-CoA + dTDP-4-amino-4,6-dideoxy-D-galactose → CoA + dTDP-4-acetamido-4,6-dideoxy-D-galactose + H+  (cytosol)
   Genes: CSSP291_RS17430

12. DTDP-4-Dehydrorhamnose 3, 5-Epimerase, EC 5.1.3.13
   dTDP-4-dehydro-6-deoxy-alpha-D-glucose(2-) → dTDP-4-dehydro-6-deoxy-L-mannose(2-)  (cytosol)
   Genes: CSSP291_RS21450 or WP_015386517.1

13. myristoyl-lipoteichoic acid synthesis (n=24), linked, N-acetylglucosamine substituted, EC 2.7.8.-
   Myristoyllipoteichoic acid (n=24), linked, unsubstituted + 24 UDP-N-acetyl-alpha-D-glucosamine(2-) ⇌ 24 H+ + Myristoyllipoteichoic acid (n=24), linked, N-acetyl-D-glucosamine + 24 UDP  (cytosol)
   Genes: CSSP291_RS17450

14. palmitoyl-lipoteichoic acid synthesis (n=24), linked, N-acetylglucosamine substituted, EC 2.7.8.-
   Palmitoyllipoteichoic acid (n=24), linked, unsubstituted + 24 UDP-N-acetyl-alpha-D-glucosamine(2-) ⇌ 24 H+ + Palmitoyllipoteichoic acid (n=24), linked, N-acetyl-D-glucosamine + 24 UDP  (cytosol)
   Genes: CSSP291_RS17450

15. stearoyl-lipoteichoic acid synthesis (n=24), linked, N-acetylglucosamine substituted, EC 2.7.8.-
   Stearoyllipoteichoic acid (n=24), linked, unsubstituted + 24 UDP-N-acetyl-alpha-D-glucosamine(2-) ⇌ 24 H+ + Stearoyllipoteichoic acid (n=24), linked, N-acetyl-D-glucosamine + 24 UDP  (cytosol)
   Genes: CSSP291_RS17450

16. anteisopentadecanoyl-lipoteichoic acid synthesis (n=24), linked, N-acetylglucosamine substituted, EC 2.7.8.-
   Anteisopentadecanoyllipoteichoic acid (n=24), linked, unsubstituted + 24 UDP-N-acetyl-alpha-D-glucosamine(2-) ⇌ Anteisopentadecanoyllipoteichoic acid (n=24), linked, N-acetyl-D-glucosamine + 24 H+ + 24 UDP  (cytosol)
   Genes: CSSP291_RS17450

17. anteisoheptadecanoyl-lipoteichoic acid synthesis (n=24), linked, N-acetylglucosamine substituted, EC 2.7.8.-
   Anteisoheptadecanoyllipoteichoic acid (n=24), linked, unsubstituted + 24 UDP-N-acetyl-alpha-D-glucosamine(2-) ⇌ Anteisoheptadecanoyllipoteichoic acid (n=24), linked, N-acetyl-D-glucosamine + 24 H+ + 24 UDP  (cytosol)
   Genes: CSSP291_RS17450

18. isotetradecanoyl-lipoteichoic acid synthesis (n=24), linked, N-acetylglucosamine substituted, EC 2.7.8.-
   Isotetradecanoyllipoteichoic acid (n=24), linked, unsubstituted + 24 UDP-N-acetyl-alpha-D-glucosamine(2-) ⇌ 24 H+ + Isotetradecanoyllipoteichoic acid (n=24), linked, N-acetyl-D-glucosamine + 24 UDP  (cytosol)
   Genes: CSSP291_RS17450

19. isopentadecanoyl-lipoteichoic acid synthesis (n=24), linked, N-acetylglucosamine substituted, EC 2.7.8.-
   Isopentadecanoyllipoteichoic acid (n=24), linked, unsubstituted + 24 UDP-N-acetyl-alpha-D-glucosamine(2-) ⇌ 24 H+ + Isopentadecanoyllipoteichoic acid (n=24), linked, N-acetyl-D-glucosamine + 24 UDP  (cytosol)
   Genes: CSSP291_RS17450

20. isohexadecanoyl-lipoteichoic acid synthesis (n=24), linked, N-acetylglucosamine substituted, EC 2.7.8.-
   Isohexadecanoyllipoteichoic acid (n=24), linked, unsubstituted + 24 UDP-N-acetyl-alpha-D-glucosamine(2-) ⇌ 24 H+ + Isohexadecanoyllipoteichoic acid (n=24), linked, N-acetyl-D-glucosamine + 24 UDP  (cytosol)
   Genes: CSSP291_RS17450

21. isoheptadecanoyl-lipoteichoic acid synthesis (n=24), linked, N-acetylglucosamine substituted, EC 2.7.8.-
   Isoheptadecanoyllipoteichoic acid (n=24), linked, unsubstituted + 24 UDP-N-acetyl-alpha-D-glucosamine(2-) ⇌ 24 H+ + Isoheptadecanoyllipoteichoic acid (n=24), linked, N-acetyl-D-glucosamine + 24 UDP  (cytosol)
   Genes: CSSP291_RS17450

22. UDP-N-acetylenolpyruvoylglucosamine reductase, EC 1.1.1.158
   H+ + NADPH + UDP-N-acetyl-3-O-(1-carboxyvinyl)-D-glucosamine → NADP+ + UDP-N-acetylmuramate  (cytosol)
   Genes: WP_004386162.1 or CSSP291_RS17115

23. UDP-N-acetylmuramoyl-L-alanine synthetase, EC 6.3.2.8
   L-alanine + ATP + UDP-N-acetylmuramate → ADP + H+ + phosphate + UDP-N-acetylmuramoyl-L-alanine  (cytosol)
   Genes: CSSP291_RS14915 or (WP_004386469.1 or WP_007849914.1)

24. UDP-N-acetylmuramoyl-L-alanyl-D-glutamate synthetase, EC 6.3.2.9
   ATP + D-Glutamate + UDP-N-acetylmuramoyl-L-alanine → ADP + H+ + phosphate + UDP-N-acetylmuramoyl-L-alanyl-D-glutamate  (cytosol)
   Genes: CSSP291_RS14930

25. UDP-N-acetylmuramoyl-L-alanyl-D-glutamate:L-lysine ligase
   ATP + L-lysine + UDP-N-acetylmuramoyl-L-alanyl-D-glutamate ⇌ ADP + H+ + phosphate + UDP-N-acetylmuramoyl-L-alanyl-alpha-D-glutamyl-L-lysine  (cytosol)
   Genes: WP_007849001.1 or CSSP291_RS02125

26. UDP-N-acetylmuramoyl-L-alanyl-D-glutamyl-meso-2,6-diaminopimelate synthetase, EC 6.3.2.13
   meso-2,6-Diaminoheptanedioate + ATP + UDP-N-acetylmuramoyl-L-alanyl-D-glutamate → ADP + H+ + phosphate + UDP-N-acetylmuramoyl-L-alanyl-D-gamma-glutamyl-meso-2,6-diaminopimelate  (cytosol)
   Genes: CSSP291_RS14945

27. UDP-N-acetylmuramoyl-L-alanyl-D-glutamyl-meso-2,6-diaminopimeloyl-D-alanyl-D-alanine synthetase, EC 6.3.2.15
   D-Alanyl-D-alanine + ATP + UDP-N-acetylmuramoyl-L-alanyl-D-gamma-glutamyl-meso-2,6-diaminopimelate → ADP + H+ + phosphate + UDP-N-acetylmuramoyl-L-alanyl-D-glutamyl-meso-2,6-diaminopimeloyl-D-alanyl-D-alanine  (cytosol)

28. phospho-N-acetylmuramoyl-pentapeptide-transferase (meso-2,6-diaminopimelate), EC 2.7.8.13
   Undecaprenyl phosphate + UDP-N-acetylmuramoyl-L-alanyl-D-glutamyl-meso-2,6-diaminopimeloyl-D-alanyl-D-alanine → Undecaprenyl-diphospho-N-acetylmuramoyl-L-alanyl-D-glutamyl-meso-2,6-diaminopimeloyl-D-alanyl-D-alanine + UMP  (cytosol)
   Genes: CSSP291_RS14935 or mraY

29. UDP-N-acetylglucosamine-N-acetylmuramyl-(pentapeptide)pyrophosphoryl-undecaprenol N-acetylglucosamine transferase, EC 2.4.1.227
   UDP-N-acetyl-alpha-D-glucosamine(2-) + Undecaprenyl-diphospho-N-acetylmuramoyl-L-alanyl-D-glutamyl-meso-2,6-diaminopimeloyl-D-alanyl-D-alanine → H+ + Undecaprenyl-diphospho-N-acetylmuramoyl-(N-acetylglucosamine)-L-ala-D-glu-meso-2,6-diaminopimeloyl-D-ala-D-ala + UDP  (cytosol)
   Genes: WP_015386994.1 or CSSP291_RS14920

30. glutamine synthetase (uaagmda), EC 6.3.1.2
   ATP + Ammonium + Undecaprenyl-diphospho-N-acetylmuramoyl-(N-acetylglucosamine)-L-ala-D-glu-meso-2,6-diaminopimeloyl-D-ala-D-ala → ADP + H+ + phosphate + Undecaprenyl-diphospho-N-acetylmuramoyl-(N-acetylglucosamine)-L-alanyl-D-glutaminyl-meso-2,6-diaminopimeloyl-D-alanyl-D-alanine  (cytosol)
   Genes: CSSP291_RS18760

31. Peptidoglycan subunit synthesis
   Peptidoglycan polymer (n-1 subunits) + H+ + Undecaprenyl-diphospho-N-acetylmuramoyl-(N-acetylglucosamine)-L-ala-D-glu-meso-2,6-diaminopimeloyl-D-ala-D-ala → Peptidoglycan polymer (n subunits) + CO2 + Undecaprenyl diphosphate  (cytosol)
   Genes: CSSP291_RS14655 or CSSP291_RS19995

32. undecaprenyl-diphosphatase, EC 3.6.1.27
   H2O + Undecaprenyl diphosphate → H+ + phosphate + Undecaprenyl phosphate  (cytosol)
   Genes: CSSP291_RS01855 or ybjG or WP_004385596.1

33. UDP-N-acetylglucosamine:undecaprenylphosphate N-acetylglucosamine -1-phosphate transferase, EC 2.7.8.33
   UDP-N-acetyl-alpha-D-glucosamine(2-) + Undecaprenyl phosphate → UMP + Undecaprenyl diphospho N-acetyl-glucosamine  (cytosol)
   Genes: CSSP291_RS17450

34. phospho-N-acetylmuramoyl-pentapeptide-transferase (gamma-glutamate), EC 2.7.8.13
   UDP-N-acetylmuramoyl-L-alanyl-gamma-D-glutamyl-L-lysyl-D-alanyl-D-alanine + Undecaprenyl phosphate → Undecaprenyl-diphospho-N-acetylmuramoyl-L-alanyl-gamma-D-glutamyl-L-lysyl-D-alanyl-D-alanine + UMP  (cytosol)
   Genes: mraY or CSSP291_RS14935

35. UDP-N-acetylglucosamine-N-acetylmuramyl-(pentapeptide)pyrophosphoryl-undecaprenol N-acetylglucosamine transferase, EC 2.4.1.227
   Undecaprenyl-diphospho-N-acetylmuramoyl-L-alanyl-gamma-D-glutamyl-L-lysyl-D-alanyl-D-alanine + UDP-N-acetyl-alpha-D-glucosamine(2-) → H+ + Undecaprenyl-diphospho-N-acetylmuramoyl-(N-acetylglucosamine)-L-alanyl-gamma-D-glutamyl-L-lysyl-D-alanyl-D-alanine + UDP  (cytosol)
   Genes: CSSP291_RS14920 or WP_015386994.1

36. glutamine synthetase (uaaGgla), EC 6.3.1.2
   ATP + Ammonium + Undecaprenyl-diphospho-N-acetylmuramoyl-(N-acetylglucosamine)-L-alanyl-gamma-D-glutamyl-L-lysyl-D-alanyl-D-alanine → ADP + H+ + phosphate + Undecaprenyl-diphospho-N-acetylmuramoyl-(N-acetylglucosamine)-L-alanyl-D-isoglutaminyl-L-lysyl-D-alanyl-D-alanine  (cytosol)
   Genes: CSSP291_RS18760

37. Undecaprenyl diphosphate synthase, EC 2.5.1.31
   Farnesyl diphosphate + 8 Isopentenyl diphosphate → 8 Diphosphate + Undecaprenyl diphosphate  (cytosol)
   Genes: CSSP291_RS14545

38. URFGTT, EC 2.1.1.-
   2-Octaprenyl-6-methoxy-1,4-benzoquinone + S-Adenosyl-L-methionine → 2-Octaprenyl-3-methyl-6-methoxy-1,4-benzoquinone + S-Adenosyl-L-homocysteine + H+  (cytosol)
   Genes: 956149.6.3434_13.peg

Genes: CSSP291_RS17450, WP_071823330.1, CSSP291_RS21695, WP_007849001.1, CSSP291_RS02125, mraY, CSSP291_RS14935, WP_004387967.1, CSSP291_RS10365, CSSP291_RS20090, CSSP291_RS02710, 956149.6.3690_5_4.peg, CSSP291_RS18760, CSSP291_RS00405, plsY, CSSP291_RS01845, CSSP291_RS10555, CSSP291_RS14655, CSSP291_RS19995, 956149.6.3294_3.peg, CSSP291_RS17430, CSSP291_RS21450, WP_015386517.1, CSSP291_RS14945, CSSP291_RS14920, WP_015386994.1, CSSP291_RS14930, CSSP291_RS14915, WP_004386469.1, WP_007849914.1, WP_004386162.1, CSSP291_RS17115, CSSP291_RS01855, ybjG, WP_004385596.1, CSSP291_RS14545, 956149.6.3434_13.peg

Subsystem: Cell wall biosynthesis